Amino sugar and nucleotide sugar metabolism in Yarrowia lipolytica
Subsystem of Genome-scale model of Yarrowia lipolytica W29 (yhong075-sketch/iyali26_gem), a genome-scale metabolic model of Yarrowia lipolytica. It holds 14 reactions and 20 genes.

1. ATP:D-glucosamine 6-phosphotransferase (R1946), EC 2.7.1.1, 2.7.1.-
   ATP + D-glucosamine => H+_p+1 + ADP + alpha-D-glucosamine 6-phosphate  (cytoplasm)
   Genes: COBRAProtein414 or YALI1_E18539g or COBRAProtein971
   Rhea 10948, 10949; KEGG R01961; MetaNetX MNXR145193

2. glutamine-fructose-6-phosphate transaminase (R335), EC 2.6.1.16
   L-glutamine + D-fructose 6-phosphate + 2 H+_p+1 => L-glutamate + alpha-D-glucosamine 6-phosphate  (cytoplasm)
   Genes: YALI1_B27874g
   Rhea 13237, 13238; KEGG R00768; MetaNetX MNXR144996

3. glucosamine-6-phosphate deaminase (R324), EC 3.5.99.6
   H2O + alpha-D-glucosamine 6-phosphate => ammonium + D-fructose 6-phosphate + 2 H+_p+1  (cytoplasm)
   Genes: YALI1_C01965g
   Rhea 12172, 12173; KEGG R00765; MetaNetX MNXR115917

4. phosphoglucosamine mutase (R640), EC 5.4.2.10, 5.4.2.3
   alpha-D-glucosamine 1-phosphate + H+_p+1 <=> alpha-D-glucosamine 6-phosphate  (cytoplasm)
   Genes: YALI1_E35005g
   MetaNetX MNXR198503

5. N-acetylglucosamine-6-phosphate synthase (R561), EC 2.3.1.4
   acetyl-CoA + alpha-D-glucosamine 6-phosphate <=> CoA + N-acetyl-D-glucosamine 6-phosphate  (cytoplasm)
   Genes: YALI1_D25450g
   Rhea 10292, 10293; KEGG R02058; MetaNetX MNXR190527

6. phosphoacetylglucosamine mutase (R632), EC 5.4.2.3
   N-acetyl-D-glucosamine 6-phosphate <=> N-acetyl-alpha-D-glucosamine 1-phosphate  (cytoplasm)
   Genes: YALI1_E35005g
   MetaNetX MNXR152761

7. UDP-N-acetylglucosamine diphosphorylase (R778), EC 2.7.7.23
   UTP + N-acetyl-alpha-D-glucosamine 1-phosphate <=> 2 H+_p+1 + diphosphate + UDP-N-acetyl-alpha-D-glucosamine  (cytoplasm)
   Genes: YALI1_E03762g
   Rhea 13509, 13510; KEGG R00416; MetaNetX MNXR106519

8. UTP:N-acetyl-alpha-D-glucosamine-1-phosphate uridylyltransferase (R2108), EC 2.7.7.23
   H+_p+1 + UTP + N-acetyl-alpha-D-glucosamine 1-phosphate => diphosphate + UDP-N-acetyl-D-glucosamine  (cytoplasm)
   Genes: YALI1_E03762g
   Rhea 13509, 13510; KEGG R00416; MetaNetX MNXR106519

9. chitin synthase (R211), EC 2.4.1.16
   UDP-N-acetyl-alpha-D-glucosamine => H+_p+1 + UDP + chitin  (cytoplasm)
   Genes: YALI1_B21313g or YALI1_D34288g or YALI1_D04055g or YALI1_C33406g or COBRAProtein239 or COBRAProtein240 or YALI1_F36415g
   MetaNetX MNXR137417

10. chitin deacetylase (R210), EC 3.5.1.41
   H2O [cytoplasm] + chitin [cytoplasm] => H+_p+1 [cytoplasm] + acetate [cytoplasm] + chitosan [endosome]
   Genes: YALI1_F38476g
   MetaNetX MNXR137416

11. [1,4-(N-Acetyl-beta-D-glucosaminyl)]n glycanohydrolase (R2092), EC 3.2.1.14
   H2O + chitin => N-Acetyl-D-Glucosamine  (cytoplasm)
   Genes: YALI1_A02198g or YALI1_D28351g or YALI1_F06904g
   MetaNetX MNXR135091

12. N-Acetyl-D-Glucosamine kinase (R2013), EC 2.7.1.162
   ATP + N-Acetyl-D-Glucosamine => ADP + N-acetyl-D-glucosamine 6-phosphate  (cytoplasm)
   MetaNetX MNXR137842

13. N-Acetyl-D-glucosamine-6-phosphate amidohydrolase (R1947), EC 3.5.1.25
   H2O + N-acetyl-D-glucosamine 6-phosphate => acetate + alpha-D-glucosamine 6-phosphate  (cytoplasm)
   Genes: YALI1_E23988g
   Rhea 22936, 22937; KEGG R02059; MetaNetX MNXR190617

14. N-Acetyl-D-glucosamine 1-phosphate 1,6-phosphomutase (R2109), EC 5.4.2.3
   N-acetyl-D-glucosamine 6-phosphate <=> N-acetyl-alpha-D-glucosamine 1-phosphate  (cytoplasm)
   Genes: YALI1_E35005g
   MetaNetX MNXR152761

Genes: YALI1_F38476g, YALI1_B21313g, YALI1_D34288g, YALI1_D04055g, YALI1_C33406g, COBRAProtein239, COBRAProtein240, YALI1_F36415g, YALI1_C01965g, YALI1_B27874g, YALI1_D25450g, YALI1_E35005g, YALI1_E03762g, COBRAProtein414, YALI1_E18539g, COBRAProtein971, YALI1_E23988g, YALI1_A02198g, YALI1_D28351g, YALI1_F06904g